Model Exported from COBRA Toolbox (emilpaulitz/PCM): Glycine, serine and threonine metabolism
Organism: an organism or community that the file does not name
22 reactions and 31 genes.

1. ATP:L-aspartate 4-phosphotransferase, EC 2.7.2.4
   Adenosine 5-triphosphate + Aspartate → Adenosine 5-diphosphate + Aspartyl-4-phosphate  (chloroplast)
   Genes: ATShahdara_1G37920 or ATShahdara_3G11090 or ATShahdara_4G26820 or ATShahdara_5G21120
   Rhea 23776, 23777; KEGG R00480; MetaNetX MNXR96085

2. L-Aspartate-4-semialdehyde:NADP+ oxidoreductase (phosphorylating), EC 1.2.1.11
   Nicotinamide adenine dinucleotide phosphate + Orthophosphate + Aspartate 4-semialdehyde ⇌ Nicotinamide adenine dinucleotide phosphate - reduced + H+, proton + Aspartyl-4-phosphate  (chloroplast)
   Rhea 24284, 24285; KEGG R02291; MetaNetX MNXR96039

3. 3-Phospho-D-glycerate:NAD+ 2-oxidoreductase, EC 1.1.1.95
   Nicotinamide adenine dinucleotide + 3-Phosphoglycerate ⇌ Nicotinamide adenine dinucleotide - reduced + H+, proton + 3-Phosphohydroxypyruvate  (chloroplast)
   Genes: ATShahdara_1G26430 or ATShahdara_3G28700 or ATShahdara_4G41230
   Rhea 12641, 12642; KEGG R01513; MetaNetX MNXR102527

4. L-Homoserine:NAD+ oxidoreductase, EC 1.1.1.3
   Nicotinamide adenine dinucleotide + Homoserine ⇌ Nicotinamide adenine dinucleotide - reduced + H+, proton + Aspartate 4-semialdehyde  (chloroplast)
   Genes: ATShahdara_1G37920 or ATShahdara_4G26820
   Rhea 15757, 15758; KEGG R01773; MetaNetX MNXR100735

5. L-homoserine:NADP+ oxidoreductase, EC 1.1.1.3
   Nicotinamide adenine dinucleotide phosphate + Homoserine ⇌ Nicotinamide adenine dinucleotide phosphate - reduced + H+, proton + Aspartate 4-semialdehyde  (chloroplast)
   Genes: ATShahdara_1G37920 or ATShahdara_4G26820
   Rhea 15761, 15762; KEGG R01775; MetaNetX MNXR100734

6. p-cumic alcohol:NAD+ oxidoreductase, EC 1.2.1.8
   H2O, water + Nicotinamide adenine dinucleotide + Betaine aldehyde ⇌ Nicotinamide adenine dinucleotide - reduced + 2 H+, proton + Betaine  (chloroplast)
   Genes: At1g74920
   Rhea 15305, 15306; KEGG R02565; MetaNetX MNXR96237
   Note: Imported from aragem model, gpr from Uniprot

7. choline,reduced-ferredoxin:oxygen oxidoreductase, EC 1.14.15.7
   O2, oxygen + 2 H+, proton + 2 Reduced ferredoxin + Choline → 2 H2O, water + 2 Oxidized ferredoxin + Betaine aldehyde  (chloroplast)
   Genes: At4g29890
   KEGG R07409; MetaNetX MNXR111055
   Note: Imported from aragem model, gpr from Uniprot

8. O-phospho-L-serine phosphohydrolase, EC 3.1.3.3
   H2O, water + O-Phosphoserine → Orthophosphate + Serine  (chloroplast)
   Genes: ATShahdara_1G27260
   Rhea 21208, 21209; KEGG R00582; MetaNetX MNXR162386

9. L-serine ammonia-lyase, EC 4.3.1.19, 4.3.1.17
   Serine → Ammonia + Pyruvate  (chloroplast)
   Genes: ATShahdara_3G23790
   Rhea 19169, 19170; KEGG R00220; MetaNetX MNXR146410

10. L-serine:pyruvate aminotransferase, EC 2.6.1.51
   Pyruvate + Serine + H+, proton ⇌ L-Alanine + Hydroxypyruvate  (chloroplast)
   Genes: Potri.001G253300 or Potri.009G047700
   Rhea 22852, 22853; KEGG R00585; MetaNetX MNXR104504
   Note: Evidence and GPR from Uniprot or BRENDA

11. D-glycerate:NAD+ 2-oxidoreductase, EC 1.1.1.26, 1.1.1.29, 1.1.1.81
   Nicotinamide adenine dinucleotide - reduced + Hydroxypyruvate → Nicotinamide adenine dinucleotide + Glycerate  (chloroplast)
   Rhea 17905, 17906; KEGG R01388; MetaNetX MNXR100325
   Note: Imported from aragem model, gpr from Uniprot

12. D-glycerate:NADP+ 2-oxidoreductase, EC 1.1.1.79, 1.1.1.81
   Nicotinamide adenine dinucleotide phosphate - reduced + Hydroxypyruvate → Nicotinamide adenine dinucleotide phosphate + Glycerate  (chloroplast)
   Genes: At1g17650
   Rhea 18657, 18658; KEGG R01392; MetaNetX MNXR100336
   Note: Imported from aragem model, gpr from Uniprot

13. L-serine hydro-lyase [adding 1-C-(indol-3-yl)glycerol 3-phosphate; L-tryptophan and glyceraldehyde-3-phosphate-forming], EC 4.2.1.20
   Serine + Indoleglycerol phosphate → H2O, water + L-Tryptophan + 2 H+, proton + Glyceraldehyde 3-phosphate  (chloroplast)
   Genes: (ATShahdara_3G50350 and (ATShahdara_4G34040 or ATShahdara_5G53570)) or (ATShahdara_3G50350 and (ATShahdara_4G34040 or ATShahdara_5G53570))
   Rhea 10532, 10533; KEGG R02722; MetaNetX MNXR146414

14. O-phospho-L-homoserine phosphate-lyase (adding water;L-threonine-forming), EC 4.2.3.1
   H2O, water + O-Phosphohomoserine → Orthophosphate + L-Threonine  (chloroplast)
   Genes: ATShahdara_1G65120 or ATShahdara_4G36810
   Rhea 10840, 10841; KEGG R01466; MetaNetX MNXR104846

15. L-threonine ammonia-lyase (2-oxobutanoate-forming), EC 4.3.1.19
   L-Threonine → Ammonia + 2-Oxobutanoate  (chloroplast)
   Genes: ATShahdara_3G23790
   Rhea 22108, 22109; KEGG R00996; MetaNetX MNXR104714

16. L-threonine acetaldehyde-lyase (glycine-forming), EC 4.1.2.48, 4.1.2.5
   L-Threonine ⇌ Glycine + Acetaldehyde  (chloroplast)
   Genes: Potri.013G046400 or Potri.019G018500
   Rhea 19625, 19626; KEGG R00751; MetaNetX MNXR104833
   Note: Evidence and GPR from Uniprot or BRENDA

17. p-cumic alcohol:NADP+ oxidoreductase, EC 1.2.1.8
   H2O, water + Nicotinamide adenine dinucleotide phosphate + Betaine aldehyde → Nicotinamide adenine dinucleotide phosphate - reduced + 2 H+, proton + Betaine  (chloroplast)
   Genes: At1g74920
   Rhea 30067, 30068; KEGG R02566; MetaNetX MNXR96238
   Note: Imported from aragem model, gpr from Uniprot

18. L-serine hydro-lyase (adding homocysteine; L-cystathionine-forming), EC 4.2.1.22
   Serine + Homocysteine ⇌ H2O, water + Cystathionine  (chloroplast)
   Genes: GRMZM2G569855_T02.CDS or GRMZM2G155323_T02.CDS or GRMZM2G082185_T01.CDS or GRMZM2G569855_T01.CDS or GRMZM2G155323_T01.CDS
   Rhea 10112, 10113; KEGG R01290; MetaNetX MNXR97019
   Note: Evidence and GPR from Uniprot or BRENDA

19. 3-Phosphoserine:2-oxoglutarate aminotransferase, EC 2.6.1.52
   alpha-Ketoglutarate, 2-Oxoglutarate + O-Phosphoserine ⇌ Glutamate + 3-Phosphohydroxypyruvate  (chloroplast)
   Genes: ATShahdara_2G17210 or ATShahdara_4G42630
   Rhea 14329, 14330; KEGG R04173; MetaNetX MNXR162393

20. D-phosphoglycerate 2,3-phosphomutase, EC 5.4.2.11, 5.4.2.12
   2-Phosphoglycerate ⇌ 3-Phosphoglycerate  (chloroplast)
   Genes: ATShahdara_1G30550 or ATShahdara_1G70050
   Rhea 15901, 15902; KEGG R01518; MetaNetX MNXR102547

21. H-Ser kinase, EC 2.7.1.39
   Adenosine 5-triphosphate + Homoserine → Adenosine 5-diphosphate + H+, proton + O-Phosphohomoserine  (chloroplast)
   Genes: ATShahdara_2G16920
   Rhea 13985, 13986; KEGG R01771; MetaNetX MNXR100737

22. choline dehydrogenase, EC 1.1.1.1
   Nicotinamide adenine dinucleotide + Choline → Nicotinamide adenine dinucleotide - reduced + H+, proton + Betaine aldehyde  (chloroplast)
   Rhea 33051, 33052; KEGG R08557; MetaNetX MNXR96697
   Note: Imported from aragem model, gpr from Uniprot